Glycolysis / Gluconeogenesis in Mycobacterium kansasii
Subsystem of 1768.39 (emmamglass/ProbioticsAndWomensHealth), a genome-scale metabolic model of Mycobacterium kansasii. It holds 27 reactions and 90 genes.
The model file names no subsystems; reactions are grouped by the subsystem or pathway that their identifiers have in BiGG, VMH, KEGG or MetaCyc, so a group may be only a fragment of its pathway.
Gene identifiers with a prefix, such as kal:KALB_1990, appear to be sequence matches in KEGG and can belong to other species.

- ATP + ALPHA-D-GLUCOSE ⇌ ADP + 6-O-phosphonato-alpha-D-glucopyranose + H+ in the cytosol. ATP:alpha-D-glucose 6-phosphotransferase (EC 2.7.1.1, 2.7.1.2), encoded by kal:KALB_1990 or mkn:MKAN_19435.
- 6-O-phosphonato-alpha-D-glucopyranose ⇌ 6-O-phosphonato-beta-D-fructofuranose in the cytosol. RXN-6182 (EC 5.3.1.9), encoded by sniv:SFSGTM_15350 or mkn:MKAN_09025 or phw:G7075_10375.
- ATP + 6-O-phosphonato-beta-D-fructofuranose ⇌ ADP + H+ + 1,6-di-O-phosphonato-beta-D-fructofuranose in the cytosol. 6-phosphofructokinase (EC 2.7.1.11), encoded by mkn:MKAN_03635 or mkn:MKAN_04160 or mkn:MKAN_23490.
- H2O + 1,6-di-O-phosphonato-beta-D-fructofuranose ⇌ Phosphate + 6-O-phosphonato-beta-D-fructofuranose in the cytosol. D-fructose 1,6-diphosphatase (EC 3.1.3.11), encoded by mkn:MKAN_08020.
- 1,6-di-O-phosphonato-beta-D-fructofuranose ⇌ Glycerone-phosphate + Glyceraldehyde3-phosphate in the cytosol. 1,6-Diphosphofructose aldolase (EC 4.1.2.13), encoded by mkn:MKAN_17620.
- Glyceraldehyde3-phosphate ⇌ Glycerone-phosphate in the cytosol. Triosephosphate Isomerase (EC 5.3.1.1), encoded by mkn:MKAN_26945.
- NAD + Phosphate + Glyceraldehyde3-phosphate ⇌ NADH + H+ + 1,3-Bisphospho-D-glycerate in the cytosol. 3-phosphoglyceraldehyde dehydrogenase (EC 1.2.1.12, 1.2.1.59), encoded by mkn:MKAN_26935.
- ATP + 3-Phosphoglycerate ⇌ 1,3-Bisphospho-D-glycerate + ADP in the cytosol. 3-PGK (EC 2.7.2.3), encoded by dsd:GD606_04755 or mkn:MKAN_26940.
- Glucose-1-phosphate ⇌ D-glucose-6-phosphate in the cytosol. Phosphoglucomutase (EC 5.4.2.2, 5.4.2.5), encoded by salx:SALLE_v1c03860 or mkn:MKAN_22765.
- D-glucose-6-phosphate ⇌ beta-D-Glucose 6-phosphate in the cytosol. Glucose-6-Phosphate Isomerase (EC 5.1.3.15, 5.3.1.9), encoded by sniv:SFSGTM_15350 or mkn:MKAN_09025 or phw:G7075_10375.
- beta-D-Glucose + ATP ⇌ beta-D-Glucose 6-phosphate + ADP + H+ in the cytosol. Glucokinase (EC 2.7.1.1, 2.7.1.2), encoded by kal:KALB_1990 or mkn:MKAN_19435.
- beta-D-Glucose 6-phosphate ⇌ D-fructose-6-phosphate in the cytosol. Glucose-6-Phosphate Isomerase (EC 5.3.1.9), encoded by sniv:SFSGTM_15350 or mkn:MKAN_09025 or phw:G7075_10375.
- 3-Phosphoglycerate ⇌ 2-Phospho-D-glycerate in the cytosol. 2-Phospho-D-glycerate 2,3-phosphomutase (EC 5.4.2.1, 5.4.2.11, 5.4.2.12), encoded by noz:DMB37_07705 or mhey:H2LOC_003155 or mkn:MKAN_18345 or snn:EWH46_01610 or msg:MSMEI_6172 or vff:VITFI_CDS0063 or mph:MLP_17010.
- 2-Phospho-D-glycerate ⇌ H2O + Phosphoenolpyruvate in the cytosol. 14-3-2-protein (EC 4.2.1.11), encoded by mkn:MKAN_08465.
- ADP + Phosphoenolpyruvate + H+ ⇌ ATP + Pyruvate in the cytosol. ATP:pyruvate 2-O-phosphotransferase (EC 2.7.1.40), encoded by mlp:MLM_2537 or mkn:MKAN_27955.
- Pyruvate + TPP + H+ → CO2 + 2-Hydroxyethyl-ThPP in the cytosol. pyruvate dehydrogenase E1 component alpha subunit (EC 1.2.4.1, 2.2.1.6, 4.1.1.1), encoded by mkn:MKAN_23530 or mcz:BN45_70128 or mkn:MKAN_23525 or mkn:MKAN_05595 or mkn:MKAN_19875 or mkn:MKAN_03325 or mkn:MKAN_04190 or mkn:MKAN_05600 or mkn:MKAN_25710 or mkn:MKAN_11705 or mkn:MKAN_16720 or mkn:MKAN_04195 or mkn:MKAN_03030 or mkn:MKAN_00315.
- Lipoamide + 2-Hydroxyethyl-ThPP ⇌ TPP + S-Acetyldihydrolipoamide in the cytosol. 2-(alpha-Hydroxyethyl)thiamine diphosphate:lipoamide (EC 1.2.4.1), encoded by mkn:MKAN_05595 or mkn:MKAN_03325 or mkn:MKAN_04190 or mkn:MKAN_05600 or mkn:MKAN_04195.
- Dihydrolipoamide + Acetyl-CoA ⇌ S-Acetyldihydrolipoamide + CoA in the cytosol. DIHYDLIPACETRANS-RXN (EC 2.3.1.12), encoded by dor:Desor_4331 or pcay:FRD00_10070 or vmo:VMUT_1161 or nag:AArcMg_1569 or mkn:MKAN_04200 or mkn:MKAN_05590 or aym:YM304_08490.
- CoA + Pyruvate + 2 Oxidizedferredoxin ⇌ CO2 + Acetyl-CoA + H+ + 2 Reducedferredoxin in the cytosol. pyruvate synthase (EC 1.2.7.-, 1.2.7.1), encoded by mkn:MKAN_05395 or mkn:MKAN_05400.
- Oxaloacetate + GTP ⇌ CO2 + GDP + Phosphoenolpyruvate in the cytosol. Gtp:Oxaloacetate Carboxy-Lyase (Adding Gtp;Phosphoenolpyruvate-Forming) (EC 4.1.1.32), encoded by mkn:MKAN_16535.
- Ethanol + NAD ⇌ NADH + H+ + Acetaldehyde in the cytosol. ALCOHOL-DEHYDROG-RXN (EC 1.1.1.1, 1.1.1.71), encoded by mkn:MKAN_11295 or mmi:MMAR_2782 or bts:Btus_1061 or mmi:MMAR_0405 or mkn:MKAN_07995 or rpb:RPB_1148 or acac:EYQ97_13520 or mit:OCO_05980 or mkn:MKAN_03160 or mkn:MKAN_22935 or reh:H16_B0517 or mkn:MKAN_00545 or nfa:NFA_35620 or lbj:LBJ_2359 or mdx:BTO20_12475.
- H2O + NAD + Acetaldehyde ⇌ Acetate + NADH + 2 H+ in the cytosol. Aldehyde Dehydrogenase, Putative (Aldh) (EC 1.2.1.3, 1.2.1.5), encoded by mkn:MKAN_20970 or mkn:MKAN_22845 or mkn:MKAN_11260 or mkn:MKAN_16070 or mkn:MKAN_16665 or mkn:MKAN_07650 or mkn:MKAN_07165 or mkn:MKAN_09825 or mkn:MKAN_05790 or mfj:MFLOJ_55470 or mxe:MYXE_01740.
- H2O + NADP + Acetaldehyde ⇌ NADPH + Acetate + 2 H+ in the cytosol. Aldehyde Dehydrogenase, Putative / Antiquitin, Putative (EC 1.2.1.3, 1.2.1.4, 1.2.1.5), encoded by rhb:NY08_3164 or mkn:MKAN_18190.
- ATP + CoA + Acetate → PPi + AMP + Acetyl-CoA + H+ in the cytosol. Acetyl-Coa Synthetase (EC 6.2.1.1), encoded by mkn:MKAN_04185 or mgi:Mflv_4983 or mkn:MKAN_09980 or lok:Loa_02491 or mkn:MKAN_12780 or thb:N186_05780.
- Dihydrolipoamide-E + NAD ⇌ Enzyme N6-(lipoyl)lysine + NADH + H+ in the cytosol. Enzyme N6-(Dihydrolipoyl)Lysine:Nad+ Oxidoreductase; Dihydrolipoyl Dehydrogenase (EC 1.8.1.4), encoded by nbr:O3I_019205 or sacc:EYD13_11790 or des:DSOUD_2790 or mkn:MKAN_18225 or cap:CLDAP_39200.
- D-Glucose ⇌ beta-D-Glucose in the cytosol. Aldose 1-epimerase (EC 5.1.3.3), encoded by mkn:MKAN_17495.
- Oxaloacetate + ITP → CO2 + Phosphoenolpyruvate + IDP in the cytosol. Itp:Oxaloacetate Carboxy-Lyase (Adding Itp; Phosphoenolpyruvate-Forming) (EC 4.1.1.32), encoded by mkn:MKAN_16535.

Genes: kal:KALB_1990, mkn:MKAN_19435, dor:Desor_4331, pcay:FRD00_10070, vmo:VMUT_1161, nag:AArcMg_1569, mkn:MKAN_04200, mkn:MKAN_05590, aym:YM304_08490, mkn:MKAN_23530, mcz:BN45_70128, mkn:MKAN_23525, mkn:MKAN_05595, mkn:MKAN_19875, mkn:MKAN_03325, mkn:MKAN_04190, mkn:MKAN_05600, mkn:MKAN_25710, mkn:MKAN_11705, mkn:MKAN_16720, mkn:MKAN_04195, mkn:MKAN_03030, mkn:MKAN_00315, salx:SALLE_v1c03860, mkn:MKAN_22765, mkn:MKAN_03635, mkn:MKAN_04160, mkn:MKAN_23490, dsd:GD606_04755, mkn:MKAN_26940, mkn:MKAN_20970, mkn:MKAN_22845, mkn:MKAN_11260, mkn:MKAN_16070, mkn:MKAN_16665, mkn:MKAN_07650, mkn:MKAN_07165, mkn:MKAN_09825, mkn:MKAN_05790, mfj:MFLOJ_55470, mxe:MYXE_01740, noz:DMB37_07705, mhey:H2LOC_003155, mkn:MKAN_18345, snn:EWH46_01610, msg:MSMEI_6172, vff:VITFI_CDS0063, mph:MLP_17010, mkn:MKAN_11295, mmi:MMAR_2782, bts:Btus_1061, mmi:MMAR_0405, mkn:MKAN_07995, rpb:RPB_1148, acac:EYQ97_13520, mit:OCO_05980, mkn:MKAN_03160, mkn:MKAN_22935, reh:H16_B0517, mkn:MKAN_00545, nfa:NFA_35620, lbj:LBJ_2359, mdx:BTO20_12475, rhb:NY08_3164, mkn:MKAN_18190, mkn:MKAN_04185, mgi:Mflv_4983, mkn:MKAN_09980, lok:Loa_02491, mkn:MKAN_12780, thb:N186_05780, mkn:MKAN_05395, mkn:MKAN_05400, nbr:O3I_019205, sacc:EYD13_11790, des:DSOUD_2790, mkn:MKAN_18225, cap:CLDAP_39200, sniv:SFSGTM_15350, mkn:MKAN_09025, phw:G7075_10375, mkn:MKAN_17495, mkn:MKAN_08465, mlp:MLM_2537, mkn:MKAN_27955, mkn:MKAN_16535, mkn:MKAN_26945, mkn:MKAN_26935, mkn:MKAN_08020, mkn:MKAN_17620